One subsystem of Oscillatoria-nigro-viridis (paromita98/RECONSTRUCTION-OF-GENOME-SCALE-METABOLIC-MODEL), a genome-scale metabolic model of an organism or community that the file does not name: 26 reactions and 5 genes.

reaction | equation | compartment | EC | gene rule | PMID
2,5-dioxopentanoate:NADP+ 5-oxidoreductase | H2O + NADP + 2,5-Dioxopentanoate <-> 2 H+ + 2-Oxoglutarate + NADPH | cytosol | 1.2.1.3, 1.1.1.70 | NC_019729_1_3263747_3262245 or NC_019729_1_6496397_6495135 or NC_019729_1_976207_977715 | -
Acetaldehyde:NAD+ oxidoreductase | H2O + NAD + Acetaldehyde -> 2 H+ + NADH + Acetate | cytosol | 1.2.1.3, 1.1.1.70 | NC_019729_1_3263747_3262245 or NC_019729_1_6496397_6495135 or NC_019729_1_976207_977715 | -
Acetate:CoA ligase (AMP-forming) | ATP + CoA + Acetate -> PPi + H+ + AMP + Acetyl-CoA | cytosol | 6.2.1.1 | NC_019729_1_1915215_1913272 | -
ATP:acetate adenylyltransferase | ATP + Acetate -> PPi + Acetyl adenylate | cytosol | 6.2.1.1 | NC_019729_1_1915215_1913272 | -
acetyl adenylate:CoA acetyltransferase | CoA + Acetyl adenylate -> H+ + AMP + Acetyl-CoA | cytosol | 6.2.1.1 | NC_019729_1_1915215_1913272 | -
3-aminopropanal:NAD+ oxidoreductase | 2 H+ + NADH + beta-Alanine <-> H2O + NAD + 3-Aminopropanal | cytosol | 1.2.1.3, 1.1.1.70 | NC_019729_1_3263747_3262245 or NC_019729_1_6496397_6495135 or NC_019729_1_976207_977715 | -
D-Glyceraldehyde:NAD+ oxidoreductase | H2O + NAD + D-Glyceraldehyde -> 2 H+ + NADH + Glycerate | cytosol | 1.2.1.3, 1.1.1.70 | NC_019729_1_3263747_3262245 or NC_019729_1_6496397_6495135 or NC_019729_1_976207_977715 | -
4-Aminobutyraldehyde:NAD+ oxidoreductase | H2O + NADP + 4-Aminobutanal -> 2 H+ + NADPH + GABA | cytosol | 1.2.1.3, 1.1.1.70 | NC_019729_1_3263747_3262245 or NC_019729_1_6496397_6495135 or NC_019729_1_976207_977715 | -
4-aminobutanal:NAD+ 1-oxidoreductase | H2O + NAD + 4-Aminobutanal -> 2 H+ + NADH + GABA | cytosol | 1.2.1.3, 1.1.1.70 | NC_019729_1_3263747_3262245 or NC_019729_1_6496397_6495135 or NC_019729_1_976207_977715 | -
Indole-3-acetaldehyde:NAD+ oxidoreductase | H2O + NAD + Indoleacetaldehyde <-> 2 H+ + NADH + Indoleacetate | cytosol | 1.2.1.3, 1.1.1.70 | NC_019729_1_3263747_3262245 or NC_019729_1_6496397_6495135 or NC_019729_1_976207_977715 | -
2-Propyn-1-al:NAD+ oxidoreductase | H2O + NAD + 2-Propyn-1-al <-> 2 H+ + NADH + Propynoate | cytosol | 1.2.1.3, 1.1.1.70 | NC_019729_1_3263747_3262245 or NC_019729_1_6496397_6495135 or NC_019729_1_976207_977715 | -
D-Glucuronolactone:NAD+ oxidoreductase | 2 H2O + NAD + Glucurone -> 3 H+ + NADH + D-Glucarate | cytosol | 1.2.1.3, 1.1.1.70 | NC_019729_1_3263747_3262245 or NC_019729_1_6496397_6495135 or NC_019729_1_976207_977715 | -
4-Trimethylammoniobutanal:NAD+ 1-oxidoreductase | H2O + NAD + 4-Trimethylammoniobutanal <-> 2 H+ + NADH + gamma-butyrobetaine | cytosol | 1.2.1.47 | NC_019729_1_3263747_3262245 or NC_019729_1_6496397_6495135 or NC_019729_1_976207_977715 | -
3,4-Dihydroxyphenylacetaldehyde:NAD+ oxidoreductase | H2O + NAD + Protocatechuatealdehyde <-> 2 H+ + NADH + Homoprotocatechuate | cytosol | 1.2.1.3, 1.1.1.70 | NC_019729_1_3263756_3262269 or NC_019729_1_6496397_6495135 or NC_019729_1_976207_977715 | -
(S)-Methylmalonate semialdehyde:NAD+ oxidoreductase | H2O + NAD + 3-Oxo-2-methylpropanoate <-> 2 H+ + NADH + Methylmalonate | cytosol | 1.2.1.3, 1.1.1.70 | NC_019729_1_3263747_3262245 or NC_019729_1_6496397_6495135 or NC_019729_1_976207_977715 | -
Imidazole acetaldehyde:NAD+ oxidoreductase | H2O + NAD + Imidazole acetaldehyde <-> 2 H+ + NADH + 4-Imidazoleacetate | cytosol | 1.2.1.3, 1.1.1.70 | NC_019729_1_3263747_3262245 or NC_019729_1_6496397_6495135 or NC_019729_1_976207_977715 | -
3alpha,7alpha-Dihydroxy-5beta-cholestan-26-al:NAD+ oxidoreductase | H2O + NAD + 3alpha,7alpha-Dihydroxy-5beta-cholestan-26-al <-> 2 H+ + NADH + 3alpha,7alpha-Dihydroxy-5beta-cholestanate | cytosol | 1.2.1.3, 1.1.1.70 | NC_019729_1_3263747_3262245 or NC_019729_1_6496397_6495135 or NC_019729_1_976207_977715 | -
3,4-Dihydroxymandelaldehyde:NAD+ oxidoreductase | H2O + NAD + 3,4-Dihydroxymandelaldehyde <-> 2 H+ + NADH + Dihydroxymandelic acid | cytosol | 1.2.1.3, 1.1.1.70 | NC_019729_1_3263747_3262245 or NC_019729_1_6496397_6495135 or NC_019729_1_976207_977715 | -
3-Methoxy-4-hydroxyphenylglycolaldehyde:NAD+ oxidoreductase | H2O + NAD + 3-Methoxy-4-hydroxyphenylglycolaldehyde <-> 2 H+ + NADH + Vanillylmandelic acid | cytosol | 1.2.1.3, 1.1.1.70 | NC_019729_1_3263747_3262245 or NC_019729_1_6496397_6495135 or NC_019729_1_976207_977715 | -
5-Hydroxyindoleacetaldehyde:NAD+ oxidoreductase | H2O + NAD + 5-Hydroxyindoleacetaldehyde <-> 2 H+ + NADH + 5-Hydroxyindoleacetate | cytosol | 1.2.1.3, 1.1.1.70 | NC_019729_1_3263747_3262245 or NC_019729_1_6496397_6495135 or NC_019729_1_976207_977715 | -
N4-Acetylaminobutanal:NAD+ oxidoreductase | H2O + NAD + N4-Acetylaminobutanal <-> 2 H+ + NADH + 4-Acetamidobutanoate | cytosol | 1.2.1.3, 1.1.1.70 | NC_019729_1_3263747_3262245 or NC_019729_1_6496397_6495135 or NC_019729_1_976207_977715 | -
Chloroacetaldehyde:NAD+ oxidoreductase | H2O + NAD + 2-Chloroethanal <-> 2 H+ + NADH + Chloroacetic acid | cytosol | 1.2.1.3, 1.1.1.70 | NC_019729_1_3263747_3262245 or NC_019729_1_6496397_6495135 or NC_019729_1_976207_977715 | -
Aldehyde:NAD+ oxidoreductase | H2O + NAD + Perillaldehyde <-> 2 H+ + NADH + Perillic acid | cytosol | 1.2.1.3, 1.1.1.70 | NC_019729_1_3263747_3262245 or NC_019729_1_6496397_6495135 or NC_019729_1_976207_977715 | -
1-octanal dehydrogenase (NAD+) | H2O + NAD + octanal <-> 2 H+ + NADH + octanoate | cytosol | 1.2.1.3, 1.1.1.70 | NC_019729_1_3263747_3262245 or NC_019729_1_6496397_6495135 or NC_019729_1_976207_977715 | -
fatty aldehyde dehydrogenase | H2O + NAD + 1-Octanal <-> 2 H+ + NADH + octanoate | cytosol | 1.2.1.3, 1.1.1.70 | NC_019729_1_3263747_3262245 or NC_019729_1_6496397_6495135 or NC_019729_1_976207_977715 | -
3-Butyn-1-al:NAD+ oxidoreductase | H2O + NAD + 3-Butyn-1-al <-> 2 H+ + NADH + 3-Butynoate | cytosol | 1.2.1.3, 1.1.1.70 | NC_019729_1_3263747_3262245 or NC_019729_1_6496397_6495135 or NC_019729_1_976207_977715 | -

Genes: NC_019729_1_1915215_1913272, NC_019729_1_3263747_3262245, NC_019729_1_6496397_6495135, NC_019729_1_976207_977715, NC_019729_1_3263756_3262269

Subsystem: ethanol degradation III